Organism: Rattus norvegicus
Category: Metabolite Pathway / Metabolic
Propagated by homology from PW016358

Reactions:
1. PC(20:2(11Z,14Z)/22:5(7Z,10Z,13Z,16Z,19Z)) + L-Serine => PS(20:2(11Z,14Z)/22:5(7Z,10Z,13Z,16Z,19Z)) + Choline; enzyme: Phosphatidylserine synthase 1 (Ptdss1); EC 2.7.8.-
2. Transport: PS(20:2(11Z,14Z)/22:5(7Z,10Z,13Z,16Z,19Z)) [Endoplasmic Reticulum Membrane] => PS(20:2(11Z,14Z)/22:5(7Z,10Z,13Z,16Z,19Z)) [Mitochondrial Inner Membrane]
3. PS(20:2(11Z,14Z)/22:5(7Z,10Z,13Z,16Z,19Z)) => PE(20:2(11Z,14Z)/22:5(7Z,10Z,13Z,16Z,19Z)) + Carbon dioxide; enzyme: Phosphatidylserine decarboxylase proenzyme, mitochondrial (Pisd)
4. Transport: PE(20:2(11Z,14Z)/22:5(7Z,10Z,13Z,16Z,19Z)) [Endoplasmic Reticulum Membrane] => PE(20:2(11Z,14Z)/22:5(7Z,10Z,13Z,16Z,19Z)) [Mitochondrial Inner Membrane]
5. Ethanolamine + Adenosine triphosphate => Adenosine diphosphate + Hydrogen Ion + O-Phosphoethanolamine; enzyme: Choline/ethanolamine kinase (Chka); EC 2.7.1.82
6. Cytidine triphosphate + O-Phosphoethanolamine => CDP-Ethanolamine + Pyrophosphate; enzyme: Ethanolamine-phosphate cytidylyltransferase (Pcyt2); EC 2.7.7.14
7. CDP-Ethanolamine + DG(20:2(11Z,14Z)/22:5(7Z,10Z,13Z,16Z,19Z)/0:0) => Cytidine monophosphate + PE(20:2(11Z,14Z)/22:5(7Z,10Z,13Z,16Z,19Z)); enzyme: Cholinephosphotransferase 1 (Chpt1)

Linked pathways:
Phosphatidylcholine Biosynthesis via PC(20:2(11Z,14Z)/22:5(7Z,10Z,13Z,16Z,19Z))

Proteins:
Phosphatidylserine decarboxylase proenzyme, mitochondrial (Pisd, D3ZAW2); Phosphatidylserine synthase 1 (Ptdss1, Q5PQL5); Ethanolamine-phosphate cytidylyltransferase (Pcyt2, O88637); Choline kinase alpha (Chka, Q01134); Cholinephosphotransferase 1 (Chpt1, Q66H21)

Metabolites:
Adenosine diphosphate; Adenosine triphosphate; CDP-Ethanolamine; Carbon dioxide; Choline; Cytidine monophosphate; Cytidine triphosphate; DG(20:2(11Z,14Z)/22:5(7Z,10Z,13Z,16Z,19Z)/0:0); Ethanolamine; Hydrogen Ion; L-Serine; O-Phosphoethanolamine; PC(20:2(11Z,14Z)/22:5(7Z,10Z,13Z,16Z,19Z)); PE(20:2(11Z,14Z)/22:5(7Z,10Z,13Z,16Z,19Z)); PS(20:2(11Z,14Z)/22:5(7Z,10Z,13Z,16Z,19Z)); Pyrophosphate

Summary:
Phosphatidylethanolamines (PE) are a class of phospholipids that incorporate a phosphoric acid headgroup into a diacylglycerol backbone. They are the second most abundant phospholipid in eukaryotic cell membranes, and contrary to phosphatidylcholine, it is concentrated with phosphatidylserine in the cell membrane's inner leaflet. In the visualization, all enzymes that are dark green in colour are membrane-localized. The first pathway synthesizes phosphatidylethanolamine from ethanolamine via the Kennedy pathway. First, the cytosol-localized enzyme choline/ethanolamine kinase catalyzes the conversion of choline into phosphocholine. Second, choline-phosphate cytidylyltransferase, localized to the endoplasmic reticulum membrane, catalyzes the conversion of phosphocholine to CDP-choline. Last, choline/ethanolaminephosphotransferase catalyzes phosphatidylcholine biosynthesis from CDP-choline. It requires either magnesium or manganese ions as cofactors. Phosphatidylethanolamine is also synthesized from phosphatidylserine at the mitochondrial inner membrane by phosphatidylserine decarboxylase. Phosphatidylserine, itself, is synthesized using a base-exchange reaction with phosphatidylcholine. This reaction is catalyzed by phosphatidylserine synthase which is located in the endoplasmic reticulum membrane.

References:
PMID 15057822, PMID 15632090, PMID 22673903, PMID 15489334, PMID 6862014, PMID 2618245

Pathway: Phosphatidylethanolamine Biosynthesis PE(20:2(11Z,14Z)/22:5(7Z,10Z,13Z,16Z,19Z)) (SMP0087806, PW088825)